A KEGG organism pathway
Organism: Bradyrhizobium sp. SK17 (Prokaryotes > Bacteria > Alphaproteobacteria > Bradyrhizobium)
Genes are placed on KEGG's reference pathway by orthology. The organism may not use every step.

## Reactions
  Ethylbenzene => Styrene. Ethylbenzene <=> Styrene + 2 H+ (R05424, EC 1.14.12.12). Catalysed by naphthalene 1,2-dioxygenase ferredoxin component: CWS35_34855.
  Ethylbenzene => (S)-1-Phenylethanol. Ethylbenzene + Oxygen + NADH + H+ <=> (S)-1-Phenylethanol + NAD+ + H2O (R05425, EC 1.14.12.12). Catalysed by naphthalene 1,2-dioxygenase ferredoxin component: CWS35_34855.
  Acetophenone => 2-Hydroxyacetophenone. 2 Acetophenone + Oxygen <=> 2 2-Hydroxyacetophenone (R05427, EC 1.14.12.12). Catalysed by naphthalene 1,2-dioxygenase ferredoxin component: CWS35_34855.
  Benzoylacetyl-CoA => Acetyl-CoA + Benzoyl-CoA. Benzoylacetyl-CoA + CoA <=> Benzoyl-CoA + Acetyl-CoA (R05506, EC 2.3.1.16). Catalysed by acetyl-CoA acyltransferase: CWS35_02870, CWS35_03180, CWS35_12620, CWS35_35910, CWS35_38495.
  (S)-1-Phenylethanol => Acetophenone. (S)-1-Phenylethanol + Oxygen + NADH + H+ <=> Acetophenone + NAD+ + 2 H2O (R05426, EC 1.14.12.12). Catalysed by naphthalene 1,2-dioxygenase ferredoxin component: CWS35_34855.

Name of this pathway: Ethylbenzene degradation - Bradyrhizobium sp. SK17
KEGG pathway brk00642
Class: Metabolism > Xenobiotics biodegradation and metabolism
